Cardiolipin Biosynthesis CL(20:3(11Z,14Z,17Z)/18:0/18:0/16:0) (SMP0318635)

Organism: Mus musculus
Category: Metabolite Pathway / Metabolic

Reactions among these elements
1. Dihydroxyacetone phosphate + NADH => Glycerol 3-phosphate + NAD; catalysed by Glycerol-3-phosphate dehydrogenase [NAD(+)], cytoplasmic (Gpd1)

Proteins
Glycerol-3-phosphate dehydrogenase [NAD(+)], cytoplasmic (Gpd1, P13707); Glycerol-3-phosphate dehydrogenase [NAD(+)], cytoplasmic (Gpd1, Q5DTS5); 1-Acyl-sn-glycerol-3-phosphate acyltransferase epsilon (Agpat5, Q9D1E8); 1-acyl-sn-glycerol-3-phosphate acyltransferase epsilon (Agpat5, Q8CGN6); Phosphatidate cytidylyltransferase 2 (Cds2, Q99L43); Phosphatidate cytidylyltransferase 2 (Cds2, Q6NSU1); CDP-diacylglycerol--glycerol-3-phosphate 3-phosphatidyltransferase, mitochondrial (Pgs1, Q8BHF7); CDP-diacylglycerol--glycerol-3-phosphate 3-phosphatidyltransferase, mitochondrial (Pgs1, Q8R4R7); Phosphatidylglycerophosphatase and protein-tyrosine phosphatase 1 (Ptpmt1, Q66GT5); Phosphatidylglycerophosphatase and protein-tyrosine phosphatase 1 (Ptpmt1, Q9D622); Glycerol-3-phosphate acyltransferase; Cardiolipin synthase

Genes in the diagram
Gpam, Crls1

Metabolites
CDP-DG(18:0/16:0); Coenzyme A; Cytidine monophosphate; Cytidine triphosphate; Dihydroxyacetone phosphate; Eicosatrienoyl-CoA; Glycerol 3-phosphate; Hydrogen Ion; NAD; NADH; PG(16:0/16:0); Phosphate; Pyrophosphate; Stearoyl-CoA; Water

Summary
Cardiolipin (CL) is an important component of the inner mitochondrial membrane where it constitutes about 20% of the total lipid composition. It is essential for the optimal function of numerous enzymes that are involved in mitochondrial energy metabolism (Wikipedia). Cardiolipin biosynthesis occurs mainly in the mitochondria, but there also exists an alternative synthesis route for CDP-diacylglycerol that takes place in the endoplasmic reticulum. This second route may supplement this pathway. All membrane-localized enzymes are coloured dark green in the image. First, dihydroxyacetone phosphate (or glycerone phosphate) from glycolysis is used by the cytosolic enzyme glycerol-3-phosphate dehydrogenase [NAD(+)] to synthesize sn-glycerol 3-phosphate. Second, the mitochondrial outer membrane enzyme glycerol-3-phosphate acyltransferase esterifies an acyl-group to the sn-1 position of sn-glycerol 3-phosphate to form 1-acyl-sn-glycerol 3-phosphate (lysophosphatidic acid or LPA). Third, the enzyme 1-acyl-sn-glycerol-3-phosphate acyltransferase converts LPA into phosphatidic acid (PA or 1,2-diacyl-sn-glycerol 3-phosphate) by esterifying an acyl-group to the sn-2 position of the glycerol backbone. PA is then transferred to the inner mitochondrial membrane to continue cardiolipin synthesis. Fourth, magnesium-dependent phosphatidate cytidylyltransferase catalyzes the conversion of PA into CDP-diacylglycerol. Fifth, CDP-diacylglycerol--glycerol-3-phosphate 3-phosphatidyltransferase synthesizes phosphatidylglycerophosphate (PGP). Sixth, phosphatidylglycerophosphatase and protein-tyrosine phosphatase dephosphorylates PGP to form phosphatidylglycerol (PG). Last, cardiolipin synthase catalyzes the synthesis of cardiolipin by transferring a phosphatidyl group from a second CDP-diacylglycerol to PG. It requires a divalent metal cation cofactor.

References
PMID 3027100, PMID 3755721, PMID 3015943, PMID 1721057, PMID 16682971, PMID 16141072